Tetrahydrobiopterin metabolism in Staphylococcus aureus A8117
Subsystem of AGORA2 Staphylococcus aureus A8117, a genome-scale metabolic model of Staphylococcus aureus A8117, version 2.01. It holds 3 reactions and 2 genes.

reaction | equation | compartment | EC | gene rule | PMID
DHPR: 6, 7-Dihydropteridine Reductase | 6,7-dihydrobiopterin + H+ + NADH => NAD+ + 5,6,7,8-tetrahydrobiopterin | cytosol | 1.5.1.34 | SGAG_RS15260 | -
GTPCI: GTP Cyclohydrolase I | GTP + H2O => 7,8-dihydroneopterin 3-triphosphate(4-) + Formate + H+ | cytosol | 3.5.4.16 | 553574.3.2310_2.peg | -
r0398: NADPH:6, 7-Dihydropteridine Oxidoreductase Ec:1.5.1.34 | 6,7-dihydrobiopterin + H+ + NADPH => NADP+ + 5,6,7,8-tetrahydrobiopterin | cytosol | - | SGAG_RS15260 | -

Genes: SGAG_RS15260, 553574.3.2310_2.peg